Prochlorococcus marinus subsp. pastoris str. CCMP1986 SEED model (ModelSEED/ProjectNotebooks): Glycine cleavage system
Organism: Prochlorococcus marinus subsp. pastoris str. CCMP1986
3 reactions and 4 genes.

reaction | equation | compartment | EC | gene rule | PMID
glycine:lipoylprotein oxidoreductase (decarboxylating and | Glycine + H+ + Lipoylprotein => CO2 + S-Aminomethyldihydrolipoylprotein | cytosol | 1.4.4.2 | peg.1664 | -
S-aminomethyldihydrolipoylprotein:(6S)-tetrahydrofolate | Tetrahydrofolate + S-Aminomethyldihydrolipoylprotein => NH3 + 5-10-Methylenetetrahydrofolate + Dihydrolipolprotein | cytosol | 2.1.2.10 | peg.1665 and peg.1683 | -
dihydrolipoylprotein:NAD+ oxidoreductase | NADH + H+ + Lipoylprotein => NAD + Dihydrolipolprotein | cytosol | 1.8.1.4 | peg.1294 | -

Genes: peg.1665, peg.1683, peg.1664, peg.1294